A KEGG organism pathway
Organism: Sphingorhabdus sp. SMR4y (Prokaryotes > Bacteria > Alphaproteobacteria > Sphingorhabdus)
Derived from the reference map by orthology, which does not show that the pathway is active here.

Reactions
  2-Hydroxy-2,4-pentadienoate => 4-Hydroxy-2-oxopentanoate. 2-Hydroxy-2,4-pentadienoate + H2O <=> 4-Hydroxy-2-oxopentanoate (R02601, EC 4.2.1.80). Catalysed by 2-oxopent-4-enoate/cis-2-oxohex-4-enoate hydratase: tesE (SPHFLASMR4Y_02368).
  4-Hydroxy-2-oxopentanoate => Pyruvate + Acetaldehyde. Acetaldehyde + Pyruvate <=> 4-Hydroxy-2-oxopentanoate (R00750, EC 4.1.3.39). Catalysed by 4-hydroxy-2-oxovalerate/4-hydroxy-2-oxohexanoate aldolase: bphI (SPHFLASMR4Y_02366).
  Acetaldehyde => Acetyl-CoA. Acetaldehyde + CoA + NAD+ <=> Acetyl-CoA + NADH + H+ (R00228, EC 1.2.1.10). Catalysed by acetaldehyde/propanal dehydrogenase: bphJ (SPHFLASMR4Y_02367).

This pathway is Dioxin degradation - Sphingorhabdus sp. SMR4y.
KEGG pathway sfla00621
Class: Metabolism > Xenobiotics biodegradation and metabolism
